One subsystem of agita_genomic (mishakula-group/Dechloromonas_agitata_GSM), a genome-scale metabolic model of an organism or community that the file does not name: 17 reactions and 2 genes.

reaction | equation | compartment | EC | gene rule | PMID
Adenosine 5'-monophosphate phosphohydrolase | H2O-c0 + AMP-c0 -> Phosphate-c0 + Adenosine-c0 | cytosol | 3.1.3.5 | NZ_KI912532_1_2383182_2383916 | -
Cytidine-5'-monophosphate phosphohydrolase | H2O-c0 + CMP-c0 -> Phosphate-c0 + Cytidine-c0 | cytosol | 3.1.3.5 | NZ_KI912532_1_2383182_2383916 | -
Uridine 5'-monophosphate phosphohydrolase | H2O-c0 + UMP-c0 -> Phosphate-c0 + Uridine-c0 | cytosol | 3.1.3.5 | NZ_KI912532_1_2383182_2383916 | -
Inosine 5'-monophosphate phosphohydrolase | H2O-c0 + IMP-c0 -> Phosphate-c0 + Inosine-c0 | cytosol | 3.1.3.5 | NZ_KI912532_1_2383182_2383916 | -
IMP:NAD+ oxidoreductase | H2O-c0 + NAD-c0 + IMP-c0 <-> H+-c0 + NADH-c0 + XMP-c0 | cytosol | 1.1.1.205, 1.2.1.14 | NZ_KI912532_1_2762509_2761061 | -
6-thioinosine 5'-monophosphate:NAD+ oxidoreductase | H2O-c0 + NAD-c0 + 6-Thioinosine 5'-monophosphate-c0 <-> H+-c0 + NADH-c0 + 6-Thioxanthine 5'-monophosphate-c0 | cytosol | 1.1.1.205, 1.2.1.14 | NZ_KI912532_1_2762509_2761061 | -
Xanthosine 5'-phosphate phosphohydrolase | H2O-c0 + XMP-c0 -> Phosphate-c0 + Xanthosine-c0 | cytosol | 3.1.3.5 | NZ_KI912532_1_2383182_2383916 | -
Guanosine 5'-monophosphate phosphohydrolase | H2O-c0 + GMP-c0 -> Phosphate-c0 + Guanosine-c0 | cytosol | 3.1.3.5 | NZ_KI912532_1_2383182_2383916 | -
Thymidylate 5'-phosphohydrolase | H2O-c0 + dTMP-c0 -> Phosphate-c0 + Thymidine-c0 | cytosol | 3.1.3.5 | NZ_KI912532_1_2383182_2383916 | -
2'-Deoxycytidine 5'-monophosphate phosphohydrolase | H2O-c0 + dCMP-c0 -> Phosphate-c0 + Deoxycytidine-c0 | cytosol | 3.1.3.5 | NZ_KI912532_1_2383182_2383916 | -
2'-Deoxyguanosine 5'-monophosphate phosphohydrolase | H2O-c0 + dGMP-c0 -> Phosphate-c0 + Deoxyguanosine-c0 | cytosol | 3.1.3.5 | NZ_KI912532_1_2383182_2383916 | -
2'-Deoxyadenosine 5'-monophosphate phosphohydrolase | H2O-c0 + dAMP-c0 -> Phosphate-c0 + Deoxyadenosine-c0 | cytosol | 3.1.3.5 | NZ_KI912532_1_2383182_2383916 | -
2'-Deoxyuridine 5'-monophosphate phosphohydrolase | H2O-c0 + dUMP-c0 -> Phosphate-c0 + Deoxyuridine-c0 | cytosol | 3.1.3.5 | NZ_KI912532_1_2383182_2383916 | -
Nicotinamide ribonucleotide phosphohydrolase | H2O-c0 + Nicotinamide ribonucleotide-c0 -> Phosphate-c0 + N-Ribosylnicotinamide-c0 | cytosol | 3.1.3.5 | NZ_KI912532_1_2383182_2383916 | -
Nicotinate D-ribonucleotide phosphohydrolase | H2O-c0 + Nicotinate ribonucleotide-c0 -> Phosphate-c0 + Nicotinate D-ribonucleoside-c0 | cytosol | 3.1.3.5 | NZ_KI912532_1_2383182_2383916 | -
5'-ribonucleotide phosphohydrolase | H2O-c0 + 5'-Ribonucleotide -> Phosphate-c0 + H+-c0 + Ribonucleoside | cytosol | 3.1.3.5 | NZ_KI912532_1_2383182_2383916 | -
5'-nucleotidase (dIMP) | H2O-c0 + dIMP-c0 -> Phosphate-c0 + Deoxyinosine-c0 | cytosol | 3.1.3.5 | NZ_KI912532_1_2383182_2383916 | -

Genes: NZ_KI912532_1_2383182_2383916, NZ_KI912532_1_2762509_2761061

Subsystem: adenosine nucleotides degradation I